Oxidative Phosphorylation in an organism or community that the file does not name
Subsystem of HalomonasProkkamodelV1 (EnuhBlaise/Halomonas-elongata-Genome-Scale-Model), a genome-scale metabolic model of an organism or community that the file does not name. It holds 45 reactions and 60 genes.
The model file names no subsystems; reactions are grouped by the subsystem or pathway that their identifiers have in BiGG, VMH, KEGG or MetaCyc, so a group may be only a fragment of its pathway.

- ATP [cytosol] + H2O [cytosol] + Calcium [extracellular space] -> ADP [cytosol] + Calcium [cytosol] + H+ [cytosol] + Phosphate [cytosol]. Calcium transport via ABC system (EC 3.6.3.8), encoded by JKPJFFLP_01413.
- 2.5 H+ [cytosol] + 0.5 O2 [cytosol] + Ubiquinol-8 [cytosol] -> H2O [cytosol] + Ubiquinone-8 [cytosol] + 2.5 H+ [extracellular space]. Cytochrome oxidase bo3 (ubiquinol-8: 2.5 protons), encoded by JKPJFFLP_00052 and JKPJFFLP_00055 and JKPJFFLP_03541.
- 4 H+ [cytosol] + 0.5 O2 [cytosol] + Ubiquinol-8 [cytosol] -> H2O [cytosol] + Ubiquinone-8 [cytosol] + 4 H+ [periplasm]. Cytochrome oxidase bo3 (ubiquinol-8: 4 protons) (periplasm), encoded by JKPJFFLP_00052 or (JKPJFFLP_00052 and JKPJFFLP_00055) or (JKPJFFLP_00052 and JKPJFFLP_03543) or (JKPJFFLP_00055 and JKPJFFLP_03541) or (JKPJFFLP_00664 and JKPJFFLP_02464) or (JKPJFFLP_02464 and JKPJFFLP_03543) or (JKPJFFLP_00052 and JKPJFFLP_00055 and JKPJFFLP_03541) or (JKPJFFLP_00052 and JKPJFFLP_03541 and JKPJFFLP_03543) or (JKPJFFLP_03541 and JKPJFFLP_03543 and JKPJFFLP_03861).
- Formate [cytosol] + 3 H+ [cytosol] + Ubiquinone-8 [cytosol] -> CO2 [cytosol] + Ubiquinol-8 [cytosol] + 2 H+ [extracellular space]. Formate dehydrogenase (quinone-8: 2 protons) (EC 1.2.2.1), encoded by JKPJFFLP_02143.
- Glycerol 3-phosphate + Ubiquinone-8 -> Dihydroxyacetone phosphate + Ubiquinol-8 in the cytosol. Glycerol-3-phosphate dehydrogenase (ubiquinone-8), encoded by JKPJFFLP_04695.
- 2 H+ [cytosol] + H2 [cytosol] + Ubiquinone-8 [cytosol] -> Ubiquinol-8 [cytosol] + 2 H+ [extracellular space]. Hydrogenase (ubiquinone-8: 2 protons), encoded by JKPJFFLP_01064 and JKPJFFLP_01066.
- 2 H+ [cytosol] + H2 [cytosol] + Ubiquinone-8 [cytosol] -> Ubiquinol-8 [cytosol] + 2 H+ [periplasm]. Hydrogenase (ubiquinone-8: 2 protons) (periplasm), encoded by JKPJFFLP_01064 and JKPJFFLP_01066.
- L-Lactate + Ubiquinone-8 -> Pyruvate + Ubiquinol-8 in the cytosol. L-Lactate dehydrogenase (ubiquinone) (EC 1.1.2.3), encoded by JKPJFFLP_03874 or (JKPJFFLP_03330 and JKPJFFLP_04698 and JKPJFFLP_04699).
- 4 H+ [cytosol] + NADH [cytosol] + Ubiquinone-8 [cytosol] -> NAD+ [cytosol] + Ubiquinol-8 [cytosol] + 3 H+ [extracellular space]. NADH dehydrogenase (ubiquinone-8 & 3 protons) (EC 1.6.5.3), encoded by JKPJFFLP_04295.
- 4 H+ [cytosol] + NADH [cytosol] + Ubiquinone-8 [cytosol] -> NAD+ [cytosol] + Ubiquinol-8 [cytosol] + 3 H+ [periplasm]. NADH dehydrogenase (ubiquinone-8 & 3 protons) (periplasm) (EC 1.6.5.3), encoded by JKPJFFLP_04295.
- H+ + NADH + Ubiquinone -> NAD+ + Ubiquinol in the cytosol. NADH2r, encoded by JKPJFFLP_01064.
- H+ + NADH + Ubiquinone-8 -> NAD+ + Ubiquinol-8 in the cytosol. NADH dehydrogenase (ubiquinone-8 ), encoded by JKPJFFLP_01064 or JKPJFFLP_02435 or (JKPJFFLP_02950 and JKPJFFLP_05308).
- H+ + NADPH + Ubiquinone-8 -> NADP+ + Ubiquinol-8 in the cytosol. NADPH Quinone Reductase (Ubiquinone-8), encoded by JKPJFFLP_03417.
- NAD+ + NADPH -> NADH + NADP+ in the cytosol. NAD transhydrogenase (EC 1.6.1.3), encoded by JKPJFFLP_00003 or (JKPJFFLP_00003 and JKPJFFLP_00004 and JKPJFFLP_00005).
- 2 H+ [cytosol] + Nitrate [cytosol] + Ubiquinol-8 [cytosol] -> H2O [cytosol] + Nitrite [cytosol] + Ubiquinone-8 [cytosol] + 2 H+ [extracellular space]. Nitrate reductase (Ubiquinol-8), encoded by JKPJFFLP_02541 or (JKPJFFLP_02541 and JKPJFFLP_04670) or (JKPJFFLP_04669 and JKPJFFLP_04671 and JKPJFFLP_04672).
- 2 H+ [cytosol] + Nitrate [cytosol] + Ubiquinol-8 [cytosol] -> H2O [cytosol] + Nitrite [cytosol] + Ubiquinone-8 [cytosol] + 2 H+ [periplasm]. Nitrate reductase (Ubiquinol-8) (periplasm), encoded by JKPJFFLP_02541 or JKPJFFLP_03462 or JKPJFFLP_04670 or (JKPJFFLP_02541 and JKPJFFLP_03462) or (JKPJFFLP_02541 and JKPJFFLP_04670).
- H+ + NADPH + Ubiquinone -> NADP+ + Ubiquinol in the cytosol. QRr, encoded by JKPJFFLP_03504.
- FADH2 + Ubiquinone-8 -> FAD + Ubiquinol-8 in the cytosol. Succinate dehyrdogenase, encoded by JKPJFFLP_00405 and JKPJFFLP_00406 and JKPJFFLP_00407.
- NADH [cytosol] + NADP+ [cytosol] + 2 H+ [extracellular space] -> 2 H+ [cytosol] + NAD+ [cytosol] + NADPH [cytosol]. NAD(P) transhydrogenase (EC 1.6.1.1), encoded by JKPJFFLP_00003.
- NADH [cytosol] + NADP+ [cytosol] + 2 H+ [periplasm] -> 2 H+ [cytosol] + NAD+ [cytosol] + NADPH [cytosol]. NAD(P) transhydrogenase (periplasm) (EC 1.6.1.1), encoded by JKPJFFLP_00003.
- H+ + NADPH + Oxidized thioredoxin -> NADP+ + Reduced thioredoxin in the cytosol. Thioredoxin reductase (NADPH) (EC 1.8.1.9), encoded by JKPJFFLP_00504 or JKPJFFLP_00768 or JKPJFFLP_00940 or JKPJFFLP_01035 or JKPJFFLP_02980 or JKPJFFLP_02982 or JKPJFFLP_03517 or JKPJFFLP_03698 or (JKPJFFLP_00163 and JKPJFFLP_02982).
- 2 H+ [cytosol] + Plastoquinol [periplasm] + 2 Ferricytochrome c6 [periplasm] -> 4 H+ [periplasm] + Plastoquinone [periplasm] + 2 Ferrocytochrome c6 [periplasm]. Cytochrome b6/f complex periplasm, encoded by JKPJFFLP_01197.
- 4 H+ [cytosol] + 0.5 O2 [periplasm] + 2 Ferrocytochrome c6 [periplasm] -> 2 H+ [periplasm] + H2O [periplasm] + 2 Ferricytochrome c6 [periplasm]. Cytochrome c oxidase, synechocystis (2 protons), encoded by JKPJFFLP_00983.
- 4 H+ [cytosol] + NADPH [cytosol] + Plastoquinone [periplasm] -> NADP+ [cytosol] + 3 H+ [periplasm] + Plastoquinol [periplasm]. NAD(P)H dehydrogenase (plastoquinone-8 & 3 protons) (periplasm), encoded by (JKPJFFLP_04292 and JKPJFFLP_04294 and JKPJFFLP_04297 and JKPJFFLP_04298) or (JKPJFFLP_04292 and JKPJFFLP_04294 and JKPJFFLP_04297 and JKPJFFLP_04298 and JKPJFFLP_04300).
- 2 H+ [cytosol] + 2 Plastocyanin(Cu2+) [periplasm] + Plastoquinol [periplasm] -> 4 H+ [periplasm] + 2 Plastocyanin(Cu+) [periplasm] + Plastoquinone [periplasm]. Cytochrome b6/f complex periplasm, encoded by JKPJFFLP_01197.
- 4 H+ [cytosol] + 0.5 O2 [periplasm] + 2 Plastocyanin(Cu+) [periplasm] -> 2 H+ [periplasm] + H2O [periplasm] + 2 Plastocyanin(Cu2+) [periplasm]. Cytochrome c oxidase, synechocystis (2 protons periplasm), encoded by JKPJFFLP_00983.
- 4 H+ [cytosol] + NADH [cytosol] + Plastoquinone [periplasm] -> NAD+ [cytosol] + 3 H+ [periplasm] + Plastoquinol [periplasm]. NAD(P)H dehydrogenase (plastoquinone-8 & 3 protons) (periplasm), encoded by (JKPJFFLP_04292 and JKPJFFLP_04294 and JKPJFFLP_04297 and JKPJFFLP_04298) or (JKPJFFLP_04292 and JKPJFFLP_04294 and JKPJFFLP_04297 and JKPJFFLP_04298 and JKPJFFLP_04300).
- L-Carnitine + Crotonobetainyl-CoA <-> L-Carnitinyl-CoA + Crotonobetaine in the cytosol. Crotonobetainyl-CoA: carnitine CoA transferase (EC 2.8.3.21), no gene assigned.
- L-Carnitinyl-CoA <-> Crotonobetainyl-CoA + H2O in the cytosol. Carnityl-CoA dehydratse (EC 4.2.1.149), encoded by JKPJFFLP_02060.
- 2 H+ [cytosol] + 2 Ferricytochrome c [cytosol] + Ubiquinol [cytosol] -> 2 H+ [extracellular space] + 2 Ferrocytochrome c C42H53FeN8O6S2 [cytosol] + Ubiquinone [cytosol]. CYO1a, encoded by JKPJFFLP_01674 and JKPJFFLP_04690.
- 0.5 O2 + 2 Ferrocytochrome c C42H53FeN8O6S2 -> H2O + 2 Ferricytochrome c in the cytosol. CYO1b, encoded by JKPJFFLP_00983.
- 2 H+ [cytosol] + Menaquinol 8 [cytosol] + 0.5 O2 [cytosol] -> H2O [cytosol] + Menaquinone 8 [cytosol] + 2 H+ [periplasm]. Cytochrome oxidase bd (menaquinol-8: 2 protons) (periplasm), encoded by JKPJFFLP_05395 and JKPJFFLP_05396.
- Glycerol 3-phosphate + Menaquinone 8 -> Dihydroxyacetone phosphate + Menaquinol 8 in the cytosol. Glycerol-3-phosphate dehydrogenase (menaquinone-8), encoded by JKPJFFLP_04695.
- 2 H+ [cytosol] + Menaquinol 8 [cytosol] + Nitrate [cytosol] -> H2O [cytosol] + Menaquinone 8 [cytosol] + Nitrite [cytosol] + 2 H+ [extracellular space]. Nitrate reductase (Menaquinol-8), encoded by JKPJFFLP_02541 or (JKPJFFLP_02541 and JKPJFFLP_04670) or (JKPJFFLP_04669 and JKPJFFLP_04671 and JKPJFFLP_04672).
- L-Lactate + Menaquinone 8 -> Menaquinol 8 + Pyruvate in the cytosol. L-Lactate dehydrogenase (menaquinone) (EC 1.1.2.3), encoded by JKPJFFLP_03874 or (JKPJFFLP_03330 and JKPJFFLP_04698 and JKPJFFLP_04699).
- 2 H+ [cytosol] + Menaquinol 8 [cytosol] + Nitrate [cytosol] -> H2O [cytosol] + Menaquinone 8 [cytosol] + Nitrite [cytosol] + 2 H+ [periplasm]. Nitrate reductase (Menaquinol-8) (periplasm), encoded by JKPJFFLP_02541 or JKPJFFLP_03462 or JKPJFFLP_04670 or (JKPJFFLP_02541 and JKPJFFLP_03462) or (JKPJFFLP_02541 and JKPJFFLP_04670).
- H+ + Menaquinone 8 + NADH -> Menaquinol 8 + NAD+ in the cytosol. NADH dehydrogenase (menaquinone-8 & 0 protons), encoded by JKPJFFLP_01064 or JKPJFFLP_04542 or (JKPJFFLP_02950 and JKPJFFLP_05308).
- 4 H+ [cytosol] + Menaquinone 8 [cytosol] + NADH [cytosol] -> Menaquinol 8 [cytosol] + NAD+ [cytosol] + 3 H+ [periplasm]. NADH dehydrogenase (menaquinone-8 & 3 protons) (periplasm) (EC 1.6.5.3), encoded by JKPJFFLP_04295 or (JKPJFFLP_04294 and JKPJFFLP_04295) or (JKPJFFLP_04294 and JKPJFFLP_04295 and JKPJFFLP_04296 and JKPJFFLP_04299 and JKPJFFLP_04300 and JKPJFFLP_04301).
- 3 H+ [cytosol] + Menaquinone 8 [cytosol] + NADH [cytosol] -> Menaquinol 8 [cytosol] + NAD+ [cytosol] + 2 H+ [extracellular space]. NADH dehydrogenase (menaquinone-8 & 2 protons) (EC 1.6.5.3), encoded by JKPJFFLP_04295 or (JKPJFFLP_02950 and JKPJFFLP_05308).
- H+ + Menaquinone 8 + NADPH -> Menaquinol 8 + NADP+ in the cytosol. NADPH Quinone Reductase (Menaquinone-8), encoded by JKPJFFLP_04542 or JKPJFFLP_05685.
- 2-Demethylmenaquinone 8 + Glycerol 3-phosphate -> 2-Demethylmenaquinol 8 + Dihydroxyacetone phosphate in the cytosol. Glycerol-3-phosphate dehydrogenase (demethylmenaquinone-8) (EC 1.1.99.5), encoded by JKPJFFLP_04695.
- 2-Demethylmenaquinol 8 [cytosol] + H+ [extracellular space] + Trimethylamine N-oxide [extracellular space] -> 2-Demethylmenaquinone 8 [cytosol] + H2O [extracellular space] + Trimethylamine [extracellular space]. Trimethylamine N-oxide reductase (demethylmenaquinol 8), no gene assigned.
- 2-Demethylmenaquinone 8 [cytosol] + 4 H+ [cytosol] + NADH [cytosol] -> 2-Demethylmenaquinol 8 [cytosol] + NAD+ [cytosol] + 3 H+ [periplasm]. NADH dehydrogenase (demethylmenaquinone-8 & 3 protons) (periplasm) (EC 1.6.5.3), encoded by JKPJFFLP_04295.
- 2-Demethylmenaquinone 8 [cytosol] + 3.8 H+ [cytosol] + NADH [cytosol] -> 2-Demethylmenaquinol 8 [cytosol] + NAD+ [cytosol] + 2.8 H+ [extracellular space]. NADH dehydrogenase (demethylmenaquinone-8 & 2.8 protons) (EC 1.6.5.3), encoded by JKPJFFLP_04295 or (JKPJFFLP_02950 and JKPJFFLP_05308).
- 2-Demethylmenaquinone 8 + H+ + NADH -> 2-Demethylmenaquinol 8 + NAD+ in the cytosol. NADH dehydrogenase (demethylmenaquinone-8 & 0 protons), encoded by JKPJFFLP_01064 or (JKPJFFLP_02950 and JKPJFFLP_05308).

Genes: JKPJFFLP_01413, JKPJFFLP_01197, JKPJFFLP_02060, JKPJFFLP_01674, JKPJFFLP_04690, JKPJFFLP_00983, JKPJFFLP_05395, JKPJFFLP_05396, JKPJFFLP_00052, JKPJFFLP_00055, JKPJFFLP_03541, JKPJFFLP_03543, JKPJFFLP_00664, JKPJFFLP_02464, JKPJFFLP_03861, JKPJFFLP_02143, JKPJFFLP_04695, JKPJFFLP_01064, JKPJFFLP_01066, JKPJFFLP_03874, JKPJFFLP_03330, JKPJFFLP_04698, JKPJFFLP_04699, JKPJFFLP_04542, JKPJFFLP_02950, JKPJFFLP_05308, JKPJFFLP_04295, JKPJFFLP_04294, JKPJFFLP_04296, JKPJFFLP_04299, JKPJFFLP_04300, JKPJFFLP_04301, JKPJFFLP_02435, JKPJFFLP_03417, JKPJFFLP_05685, JKPJFFLP_00003, JKPJFFLP_00004, JKPJFFLP_00005, JKPJFFLP_04292, JKPJFFLP_04297, JKPJFFLP_04298, JKPJFFLP_02541, JKPJFFLP_04670, JKPJFFLP_04669, JKPJFFLP_04671, JKPJFFLP_04672, JKPJFFLP_03462, JKPJFFLP_03504, JKPJFFLP_00405, JKPJFFLP_00406, JKPJFFLP_00407, JKPJFFLP_00504, JKPJFFLP_00768, JKPJFFLP_00940, JKPJFFLP_01035, JKPJFFLP_02980, JKPJFFLP_02982, JKPJFFLP_03517, JKPJFFLP_03698, JKPJFFLP_00163